Pentose and glucuronate interconversions in Limosilactobacillus reuteri
Subsystem of Lactobacillus reuteri strain ZLR003 (Tjmoutinho/Lactobacillus), a genome-scale metabolic model of Limosilactobacillus reuteri. It holds 10 reactions and 14 genes.
The model file names no subsystems; reactions are grouped by the subsystem or pathway that their identifiers have in BiGG, VMH, KEGG or MetaCyc, so a group may be only a fragment of its pathway.

reaction | equation | compartment | EC | gene rule | PMID
ATP:D-ribulose 5-phosphotransferase | ATP + D-Ribulose <=> ADP + H+ + D-Ribulose5-phosphate | cytosol | 2.7.1.16, 2.7.1.47 | 1598__SBML_DOToSBML_DOT__peg_._656 or 1598__SBML_DOToSBML_DOT__peg_._84 | -
D-xylose aldose-ketose-isomerase | Xylose <=> D-Lyxulose | cytosol | 5.3.1.5 | 1598__SBML_DOToSBML_DOT__peg_._734 or 1598__SBML_DOToSBML_DOT__peg_._748 | -
ATP:D-xylulose 5-phosphotransferase | ATP + D-Lyxulose <=> ADP + H+ + D-Xylulose5-phosphate | cytosol | 2.7.1.17 | 1598__SBML_DOToSBML_DOT__peg_._733 | -
L-ribulose-5-phosphate 4-epimerase | L-ribulose-5-phosphate <=> D-Xylulose5-phosphate | cytosol | 5.1.3.4 | 1598__SBML_DOToSBML_DOT__peg_._655 | -
UTP:alpha-D-glucose-1-phosphate uridylyltransferase | UTP + Glucose-1-phosphate <=> PPi + UDP-glucose | cytosol | 2.7.7.9 | 1598__SBML_DOToSBML_DOT__peg_._804 | -
L-Arabitol:NADP+ 1-oxidoreductase | NADP + L-Lyxitol <=> NADPH + H+ + L-Arabinose | cytosol | 1.1.1.21 | 1598__SBML_DOToSBML_DOT__peg_._1219 or 1598__SBML_DOToSBML_DOT__peg_._1412 or 1598__SBML_DOToSBML_DOT__peg_._174 or 1598__SBML_DOToSBML_DOT__peg_._652 | -
L-Arabinose aldose-ketose-isomerase | L-Arabinose <=> L-Ribulose | cytosol | 5.3.1.4 | 1598__SBML_DOToSBML_DOT__peg_._654 | -
ATP:L-ribulose 5-phosphotransferase | ATP + L-Ribulose <=> ADP + H+ + L-ribulose-5-phosphate | cytosol | 2.7.1.16 | 1598__SBML_DOToSBML_DOT__peg_._656 | -
L-ribulose-5-phosphate 3-epimerase | L-ribulose-5-phosphate <=> L-Xylulose 5-phosphate | cytosol | 5.-.-.-, 5.1.3.1, 5.1.3.22 | 1598__SBML_DOToSBML_DOT__peg_._1645 | -
L-xylulose 1-phosphate glycolaldehyde-lyase (glycerone-phosphate-forming) | L-Xylulose 1-phosphate <=> Glycerone-phosphate + Glycolaldehyde | cytosol | 4.1.2.19 | 1598__SBML_DOToSBML_DOT__peg_._1521 | -

Genes: 1598__SBML_DOToSBML_DOT__peg_._733, 1598__SBML_DOToSBML_DOT__peg_._655, 1598__SBML_DOToSBML_DOT__peg_._656, 1598__SBML_DOToSBML_DOT__peg_._84, 1598__SBML_DOToSBML_DOT__peg_._654, 1598__SBML_DOToSBML_DOT__peg_._734, 1598__SBML_DOToSBML_DOT__peg_._748, 1598__SBML_DOToSBML_DOT__peg_._804, 1598__SBML_DOToSBML_DOT__peg_._1645, 1598__SBML_DOToSBML_DOT__peg_._1219, 1598__SBML_DOToSBML_DOT__peg_._1412, 1598__SBML_DOToSBML_DOT__peg_._174, 1598__SBML_DOToSBML_DOT__peg_._652, 1598__SBML_DOToSBML_DOT__peg_._1521